One subsystem of KBase model GCF_001262715.1, a genome-scale metabolic model of Spiroplasma turonicum: 3 reactions and 1 gene.
The model file names no subsystems; reactions are grouped by the subsystem or pathway that their identifiers have in BiGG, VMH, KEGG or MetaCyc, so a group may be only a fragment of its pathway.

reaction | equation | compartment | EC | gene rule | PMID
D-erythrose 4-phosphate:NAD+ oxidoreductase | H2O + NAD + D-Erythrose4-phosphate -> NADH + 2 H+ + 4-Phosphoerythronate | cytosol | 1.2.1.72 | STURON_RS00950 | -
pyridoxamine:2-oxoglutarate aminotransferase | 2-Oxoglutarate + PM -> D-Glutamate + Pyridoxal | cytosol | 2.6.1.54 | - | -
Pyridoxal 5-phosphate synthase | L-Glutamine + Glyceraldehyde3-phosphate + D-Ribulose5-phosphate -> 3 H2O + Phosphate + Pyridoxal phosphate + L-Glutamate + H+ | cytosol | - | - | -

Subsystem: Vitamin B6 metabolism